SRR9220335.asm1 (Gibbons-Lab/2021_microbiome_course_data), a genome-scale metabolic model of an organism or community that the file does not name: subsystems with one or two reactions
The model file names no subsystems; reactions are grouped by the subsystem or pathway that their identifiers have in BiGG, VMH, KEGG or MetaCyc, so a group may be only a fragment of its pathway.

- H+ + L-Lactaldehyde + NADPH <=> 1,3-Propanediol + NADP+ in the cytosol. 1,3-propanediol dehydrogenase, encoded by k141_324_56.
- D-Mannose <=> D-Glucose in the cytosol. Manose epimerase, encoded by k141_122_9.
Subsystem: Alternate Carbon

- 2-Dehydropantoate <=> 3-Methyl-2-oxobutanoate + Formaldehyde in the cytosol. 2-dehydropantoate formaldehyde-lyase (3-methyl-2-oxobutanoate-forming) (EC 2.1.2.11, 4.1.2.12), encoded by k141_99_250.
- Beta-Alanine + ATP + (R)-Pantoate => AMP + H+ + (R)-Pantothenate + Diphosphate in the cytosol. Pantoate---beta-alanine ligase (EC 6.3.2.1), encoded by k141_99_249.
Subsystem: Pantothenate and CoA biosynthesis

- 2-Oxoglutarate + H+ + Isochorismate <=> 2-Succinyl-6-hydroxy-2,4-cyclohexadiene-1-carboxylate + CO2 + Pyruvate in the cytosol. 2 succinyl 6 hydroxy 2 4 cyclohexadiene 1 carboxylate synthase (EC 2.2.1.9, 2.5.1.64, 4.1.1.71, 4.1.3.-, 4.2.99.20), encoded by k141_79_19.
- All-trans-Heptaprenyl diphosphate + Isopentenyl diphosphate => All-trans-Octaprenyl diphosphate + Diphosphate in the cytosol. R05611, encoded by k141_258_102.
Subsystem: Ubiquinone and other terpenoid-quinone biosynthesis

- 2-Oxoglutarate + Beta-Alanine <=> L-Glutamate + Malonate semialdehyde in the cytosol. 3-Aminopropanoate 2-oxoglutarate aminotransferase, encoded by k141_185_58.
Subsystem: Alanine, aspartate and glutamate metabolism

- 3-Oxoadipate + Succinyl-CoA => 3-Oxoadipyl-CoA + Succinate in the cytosol. 3-oxoadipate CoA-transferase (EC 2.8.3.6), encoded by k141_301_33 and k141_301_34.
Subsystem: Aromatic Compounds Degradation, B Ketoadipate pathway

- CoA + 3-Oxoadipyl-CoA => Acetyl-CoA + Succinyl-CoA in the cytosol. 3-oxoadipyl-CoA thiolase (EC 2.3.1.16, 2.3.1.174), encoded by k141_112_6 or k141_292_23.
Subsystem: Benzoate degradation

- 4-Aminobutanal + H2O + NADP+ <=> 4-Aminobutanoate + 2 H+ + NADPH in the cytosol. 4-Aminobutyraldehyde:NAD+ oxidoreductase (EC 1.2.1.3), encoded by k141_104_58 or k141_169_215.
Subsystem: Urea cycle and metabolism of amino groups

- 4-Hydroxy-benzyl alcohol + NAD+ <=> 4-Hydroxybenzaldehyde + H+ + NADH in the cytosol. 4 hydroxy benzyl alcohol dehydrogenase, no gene assigned.
Subsystem: Cofactor and Prosthetic Group Biosynthesis, Thiamine Metabolism

- Acetoacetyl-CoA + H+ + NADPH <=> (R)-3-Hydroxybutyryl-CoA + NADP+ in the cytosol. Acetoacetyl CoA reductase (EC 1.1.1.36), encoded by k141_169_262.
Subsystem: PHB byosynthesis

- N-Acetyl-D-glucosamine 6-phosphate <=> N-Acetyl-D-glucosamine 1-phosphate in the cytosol. Phosphoacetylglucosamine mutase (EC 5.4.2.3), encoded by k141_258_91.
Subsystem: Aminosugars metabolism

- 2-(alpha-Hydroxyethyl)thiamine diphosphate + Pyruvate => (S)-2-Acetolactate + Thiamine diphosphate in the cytosol. Acetolactate synthase (step 2), encoded by k141_99_195 or k141_99_196 or k141_99_229.
Subsystem: Amino acid metabolism: Valine, Leucine and Isoleucine biosynthesis

- R Acetoin + CoA + NAD+ => Acetaldehyde + Acetyl-CoA + H+ + NADH in the cytosol. Acetoin dehydrogenase, encoded by k141_116_92 or k141_99_231.
Subsystem: Alternate Carbon, Butanediol Metabolism

- Adenosyl cobinamide + H2O <=> Adenosyl-cobyric acid + 1-Aminopropan-2-ol in the cytosol. MNXR85327 (EC 3.5.1.90), no gene assigned.
Subsystem: Vitamins & Cofactor Biosynthesis

- 5-amino-1-(5-phospho-D-ribosyl)imidazole + 2 H+ => 4-Amino-5-hydroxymethyl-2-methylpyrimidine + Glycolaldehyde + Phosphate in the cytosol. 4 amino 5 hydroxymethyl 2 methylpyrimidine synthetase, encoded by k141_233_13.
- L-Cysteine + 1-deoxy-D-xylulose + Oxidized ferredoxin + L-Tyrosine => 4-Hydroxy-benzyl alcohol + 4-Methyl-5-(2-hydroxyethyl)-thiazole + CO2 + Reduced ferredoxin + H2O + 2 H+ + Ammonium + Pyruvate in the cytosol. Thiazole synthesis from xylulose, encoded by k141_233_17.
Subsystem: Thiamine metabolism

- 5-amino-1-(5-phospho-D-ribosyl)imidazole + H2O => 4-Amino-5-hydroxymethyl-2-methylpyrimidine + Glycolaldehyde + 0.5 O2 + Phosphate in the cytosol. 4 amino 5 hydroxymethyl 2 methylpyrimidine synthetase, encoded by k141_233_13.
- Dethiobiotin + 2 Sulfur => Biotin + Hydrogen sulfide in the cytosol. Biotin synthase (EC 2.8.1.6), encoded by k141_315_3.
Subsystem: Coenzymes and prosthetic groups

- 5-amino-1-(5-phospho-D-ribosyl)imidazole + CO2 <=> 5-amino-1-(5-phospho-D-ribosyl)imidazole-4-carboxylate + H+ in the cytosol. Phosphoribosylaminoimidazole carboxylase (EC 4.1.1.21), encoded by k141_73_33 or (k141_73_32 and k141_73_33).
Subsystem: IMP Biosynthesis

- (S)-3-Methyl-2-oxopentanoate + L-Glutamate <=> 2-Oxoglutarate + L-Isoleucine in the cytosol. Branched-chain-amino-acid transaminase, encoded by k141_196_63.
- 2-Oxoglutarate + D-Alanine <=> D-Glutamate + Pyruvate in the cytosol. D-alanine transaminase (EC 2.6.1.21), encoded by k141_196_63 or k141_25_8.
Subsystem: Stickland Reaction

- 2-Demethylmenaquinone 8 + S-Adenosyl-L-methionine + H+ => S-Adenosyl-L-homocysteine + Menaquinol 8 in the cytosol. S-adenosylmethione:2-demthylmenaquinone methyltransferase (menaquinone 8), encoded by k141_112_16.
Subsystem: Ubiquinone Biosynthesis

- L-Carnosine + H2O => Beta-Alanine + L-Histidine in the cytosol. Nalpha-(beta-alanyl)-L-histidine hydrolase IR, encoded by k141_181_30.
- Beta-Alanine + Pyruvate <=> L-Alanine + Malonate semialdehyde in the cytosol. B alanine pyruvate aminotransferase (EC 2.6.1.18), encoded by k141_315_2.
Subsystem: beta-Alanine metabolism

- ATP + H+ + Pantetheine 4'-phosphate => Dephospho-CoA + Diphosphate in the cytosol. ATP:pantetheine-4'-phosphate adenylyltransferase (EC 2.7.7.3), encoded by k141_104_102.
Subsystem: Cofactor and Prosthetic Group Biosynthesis, Pantothenate and CoA Biosynthesis

- L-Arginine + H2O => Ornithine + Urea in the cytosol. Arginase (EC 3.5.3.1), encoded by k141_78_22.
Subsystem: Urea cycle/amino group metabolism

- L-Arginine [extracellular space] + Ornithine [cytosol] <=> L-Arginine [cytosol] + Ornithine [extracellular space]. Arginine/ornithine antiporter, encoded by k141_204_15.
Subsystem: ARG transport

- L-2,4-Diaminobutanoate + 2-Oxoglutarate + H+ <=> L-Aspartate 4-semialdehyde + L-Glutamate in the cytosol. DABA aminotransferase, encoded by k141_185_58.
- L-Aspartate 4-semialdehyde + H2O + NADP+ => L-Aspartate + 2 H+ + NADPH in the cytosol. L aspartate semialdehyde dehydrogenase  NADP, encoded by k141_67_25.
Subsystem: Alternate Carbon and Nitrogen source, Ectoine Metabolism

- 3-Ureidoisobutyrate + H2O + 2 H+ => L-3-Amino-isobutanoate + CO2 + Ammonium in the cytosol. Beta ureidopropionase, no gene assigned.
Subsystem: Alternate Carbon and Nitrogen source, Nucleotide Metabolism

- 2 Hydrogen peroxide => 2 H2O + O2 in the cytosol. Catalase (EC 1.11.1.21, 1.11.1.6), encoded by k141_122_81 or k141_169_229.
- 2 H+ + 2 Superoxide anion => Hydrogen peroxide + O2 in the cytosol. Superoxide dismutase (EC 1.15.1.1), encoded by k141_122_40 or k141_190_38.
Subsystem: ROS Detoxification

- CDP-Diacylglycerol Hp specific + H2O => CMP + 2 H+ + Phosphatidic acid Hp specific in the cytosol. CDAPPA HP (EC 3.6.1.26), encoded by k141_122_50.
- CTP + H+ + Phosphatidic acid Hp specific <=> CDP-Diacylglycerol Hp specific + Diphosphate in the cytosol. DASYN HP (EC 2.7.7.41), encoded by k141_325_40.
Subsystem: Glycerolipid Synthesis

- Choline + NAD+ => Betaine aldehyde + H+ + NADH in the cytosol. Choline dehydrogenase (EC 1.1.1.1), encoded by k141_104_60 or k141_209_1 or k141_257_6.
- H+ + Ammonium hydroxide <=> H2O + Ammonium in the cytosol. NH4OH dissociation, no gene assigned.
Subsystem: Other Amino Acid Metabolism

- Carbon monoxide + 2 Oxidized ferredoxin + H2O <=> CO2 + 2 Reduced ferredoxin + 2 H+ in the cytosol. MNXR26399, encoded by k141_78_93 and k141_78_95.
Subsystem: Carbon metabolism

- Hydrogen cyanide + Thiosulfate => H+ + Sulfite + Thiocyanate in the cytosol. Cyanide sulfurtransferase (EC 2.8.1.1), encoded by k141_169_204 or k141_180_84 or k141_316_18 or k141_67_18.
- Mercaptopyruvate + Sulfite => Pyruvate + Thiosulfate in the cytosol. 3-Mercaptopyruvate:Cyanide Sulfurtransferase, encoded by k141_169_204.
Subsystem: Sulfite metabolism

- (S)-Dihydroorotate + Menaquinone 6 => Menaquinol 6 + Orotate in the cytosol. DHORD3 (EC 1.3.3.1), encoded by k141_130_53.
Subsystem: UTP/CTP de novo Synthesis

- 2,5-diketo-D-gluconate + H+ + NADPH => 2-Dehydro-D-gluconate + NADP+ in the cytosol. 2 5 diketo D gluconate reductase, encoded by k141_181_55.
- D-Glucuronate + H2O + NAD+ <=> D-Glucarate + 2 H+ + NADH in the cytosol. Glucoronate dehydrogenase, no gene assigned.
Subsystem: Alternate Carbon, Ascorbate and Aldarate Metabolism

- 2,3-diketo-5-methylthio-1-phosphopentane + H2O => 1,2-Dihydroxy-5-(methylthio)pent-1-en-3-one + Phosphate in the cytosol. Enolase-phosphatase E1 (EC 3.1.3.77), no gene assigned.
Subsystem: Methionine Salvage

- Formate + NAD+ => CO2 + NADH in the cytosol. Formate dehydrogenase (EC 1.2.1.2), encoded by k141_109_24 or k141_127_39 or k141_169_260 or k141_204_32 or k141_242_45 or k141_243_52 or k141_257_7 or (k141_122_26 and k141_243_52) or (k141_122_21 and k141_122_22 and k141_122_23 and k141_122_24).
Subsystem: Methane metabolism

- 2 Reduced ferredoxin + H+ + NADP+ <=> 2 Oxidized ferredoxin + NADPH in the cytosol. Ferredoxin---NADP+ reductase (EC 1.18.1.2), encoded by k141_116_94 or (k141_116_94 and k141_130_51).
Subsystem: Photosynthesis

- Farnesyl diphosphate + Isopentenyl diphosphate => Geranylgeranyl diphosphate + Diphosphate in the cytosol. Farnesyltranstransferase (EC 2.5.1.29), encoded by k141_258_102 or k141_325_38 or k141_66_74.
Subsystem: Cholesterol metabolism

- D-Glucarate [extracellular space] + H+ [extracellular space] => D-Glucarate [cytosol] + H+ [cytosol]. D-glucarate transport via proton symport, reversible, encoded by k141_292_76.
- 4-Aminobutanoate [cytosol] + L-Glutamate [extracellular space] <=> 4-Aminobutanoate [extracellular space] + L-Glutamate [cytosol]. 4-aminobutyrate/glutamate antiport, encoded by k141_328_84.
Subsystem: Putative Transporters

- Beta-1,3/1,4-glucan (Barley, n=4, Glc beta1->3,4 Glc) + 3 H2O => 4 D-Glucose in the cytosol. Glucan hydrolysis by beta-1,4- and beta-1,3 glucosidase, encoded by k141_143_7.
- Beta-1,3/1,4-glucan (Barley, n=6, Glc beta1->3,4 Glc) + 5 H2O => 6 D-Glucose in the cytosol. Glucan hydrolysis by beta-1,4- and beta-1,3 glucosidase, encoded by k141_143_7.
Subsystem: Glucan Metabolism

- (R)-S-Lactoylglutathione <=> Reduced glutathione + Methylglyoxal in the cytosol. Glyoxalase I; Ni-dependent (EC 4.4.1.5), encoded by k141_190_33.
Subsystem: Calvin cycle/Pentose phosphate pathway

- H+ + NADPH <=> Hydrogen + NADP+ in the cytosol. Bidirectional [NiFe] Hydrogenase (EC 1.12.1.3, 1.12.1.5), encoded by k141_130_26 and k141_244_7.
Subsystem: Hydrogen production

- (3S)-3-Hydroxyadipyl-CoA => Hydrogen + 3-Oxoadipyl-CoA in the cytosol. 3-hydroxyadipyl-CoA dehydrogenase, encoded by k141_78_45.
Subsystem: Phenylacetyl-CoA pathway

- All trans Hexaprenyl diphosphate + Isopentenyl diphosphate => All-trans-Heptaprenyl diphosphate + Diphosphate in the cytosol. Trans-hexaprenyltranstransferase (EC 2.5.1.-), encoded by k141_258_102.
Subsystem: Teichoic acid biosynthesis

- 2-Hydroxyhepta-2-4-dienedioate <=> 2-Oxohept-3-ene-1,7-dioate in the cytosol. 2-hydroxyhepta-2,4-diene-1,7-dioate isomerase, encoded by k141_272_14.
- 2-Oxohept-3-ene-1,7-dioate + H2O => 2,4-Dihydroxyhept-2-enedioate in the cytosol. 2-oxo-hept-3-ene-1,7-dioate hydratase (EC 4.2.1.-), encoded by k141_257_47.
Subsystem: Tyrosine metabolism

- Isobutanol [cytosol] => Isobutanol [extracellular space]. IBTOLt, no gene assigned.
- Phosphate [cytosol] => Phosphate [extracellular space]. Inorganic phosphate exchange, diffusion, encoded by k141_324_77.
Subsystem: Transport of unknown mechanism

- Isocitrate + NAD+ <=> 2-Oxoglutarate + CO2 + NADH in the cytosol. Isocitrate dehydrogenase (NAD) (EC 1.1.1.286, 1.1.1.41), encoded by k141_254_1.
Subsystem: Citrate cycle (TCA cycle)

- Acetyl-CoA + 20 H+ + 7 Malonyl CoA + 14 NADPH => 7 CO2 + 8 CoA + 6 H2O + Hexadecanoate (n-C16:0) + 14 NADP+ in the cytosol. B-ketoacyl synthetase (palmitate, n-C16:0) (EC 2.3.1.41, 2.3.1.85), encoded by k141_90_12 or (k141_254_66 and k141_254_70) or (k141_185_40 and k141_254_66 and k141_254_68 and k141_254_69) or (k141_204_1 and k141_254_66 and k141_254_68 and k141_254_69 and k141_254_70 and k141_325_45).
Subsystem: Fatty acid elongation

- 2-Oxoglutarate + L-Lysine <=> L 2 Aminoadipate 6 semialdehyde + L-Glutamate in the cytosol. R00457, no gene assigned.
Subsystem: L-alpha-aminoadipic acid (L-AAA) biosynthesis

- H2O + Laminaribiose => 2 D-Glucose in the cytosol. Laminaribiase, encoded by k141_143_7.
Subsystem: Laminarine Metabolism

- 2-C-methyl-D-erythritol 4-phosphate + CTP + H+ => 4-(cytidine 5'-diphospho)-2-C-methyl-D-erythritol + Diphosphate in the cytosol. 2-C-methyl-D-erythritol 4-phosphate cytidylyltransferase, encoded by k141_119_32.
Subsystem: Cofactor and Prosthetic Group Biosynthesis, Terpenoid backbone biosynthesis

- D-Glucose 6-phosphate => 1D-myo-Inositol 1-phosphate in the cytosol. Myo Inositol 1 phosphate synthase (EC 5.5.1.4), encoded by k141_51_8.
Subsystem: Inositol phosphate metabolism

- CoA + NAD+ + Propanal => H+ + NADH + Propanoyl-CoA in the cytosol. Methylmalonate-semialdehyde dehydrogenase (propanol) (EC 1.2.1.87), encoded by k141_109_58 or k141_257_48.
Subsystem: 1 2 Propanediol Catabolism

- CoA + Malonate semialdehyde + NAD+ => Acetyl-CoA + CO2 + NADH in the cytosol. Methylmalonate-semialdehyde dehydrogenase (malonic semialdehyde) (EC 1.2.1.18, 1.2.1.27), encoded by k141_109_58.
Subsystem: Inositol Metabolism

- D-Mannitol + NAD+ => D-Fructose + H+ + NADH in the cytosol. Mannitol dehydrogenase (fructose) (EC 1.1.1.11, 1.1.1.67), encoded by k141_169_188.
- D-Mannitol + NAD+ <=> H+ + D-Mannose + NADH in the cytosol. Mannitol dehydrogenase (EC 1.1.1.255), encoded by k141_169_188.
Subsystem: Mannitol Metabolism

- 2 H+ + 5,10-Methylenetetrahydrofolate + NADPH => 5-Methyltetrahydrofolate + NADP+ in the cytosol. 5, 10 methylenetetrahydrofolate reductase NADPH (EC 1.5.1.20), encoded by k141_262_36.
Subsystem: Cofactor biosynthesis: Folate biosynthesis

- Reduced ferredoxin + 2 H+ + Nitrate => Oxidized ferredoxin + H2O + Nitrite in the cytosol. NAR_syn_2, encoded by k141_204_32.
- Nitrate + Reduced thioredoxin => H2O + Nitrite + Oxidized thioredoxin in the cytosol. NTRARz, encoded by k141_116_153.
Subsystem: Nitrite metabolism

- H+ + Ammonia <=> Ammonium in the cytosol. Ammomnium proton dissociation, spontaneous (no gene).
Subsystem: Other

- Nitrate [extracellular space] <=> Nitrate [cytosol]. Nitrate transport, extracellular, encoded by k141_301_22 or k141_301_3.
Subsystem: NO3 transport

- ATP + H2O => ADP + H+ + Phosphate in the cytosol. Nucleoside-triphosphatase (ATP) (EC 3.6.1.15, 3.6.1.3, 3.6.1.5, 3.6.1.8, 3.6.3.1, 3.6.3.10, 3.6.3.11, 3.6.3.12, 3.6.3.14, 3.6.3.15, 3.6.3.16, 3.6.3.17, 3.6.3.18, 3.6.3.19, 3.6.3.2, 3.6.3.20, 3.6.3.21, 3.6.3.22, 3.6.3.23, 3.6.3.24, 3.6.3.25, 3.6.3.26, 3.6.3.27, 3.6.3.28, 3.6.3.29, 3.6.3.3, 3.6.3.30, 3.6.3.31, 3.6.3.32, 3.6.3.33, 3.6.3.34, 3.6.3.35, 3.6.3.36, 3.6.3.37, 3.6.3.38, 3.6.3.39, 3.6.3.4, 3.6.3.40, 3.6.3.41, 3.6.3.42, 3.6.3.43, 3.6.3.44, 3.6.3.46, 3.6.3.47, 3.6.3.48, 3.6.3.49, 3.6.3.5, 3.6.3.50, 3.6.3.51, 3.6.3.52, 3.6.3.53, 3.6.3.54, 3.6.3.6, 3.6.3.7, 3.6.3.8, 3.6.3.9, 3.6.4.1, 3.6.4.10, 3.6.4.11, 3.6.4.12, 3.6.4.13, 3.6.4.2, 3.6.4.3, 3.6.4.4, 3.6.4.5, 3.6.4.6, 3.6.4.7, 3.6.4.8, 3.6.4.9), encoded by k141_61_28 or k141_99_127.
- ATP + H2O => ADP + H+ + Phosphate in the cytosol. ATP maintenance requirement (EC 3.6.1.15, 3.6.1.3, 3.6.1.5), no gene assigned.
Subsystem: Biomass and maintenance functions

- Dihydrosirohydrochlorin + NADP+ => H+ + NADPH + Sirohydrochlorin in the cytosol. PC2DHG, encoded by k141_180_32.
Subsystem: Porphyrin and chlorophyll metabolism

- H+ + Lipoamide + Pyruvate => S-Acetyldihydrolipoamide + CO2 in the cytosol. Pyruvate dehydrogenase (lipoamide) (EC 1.2.4.1), encoded by k141_99_229 or (k141_116_53 and k141_99_229) or (k141_116_53 and k141_316_39 and k141_99_229).
- S-Acetyldihydrolipoamide + CoA <=> Acetyl-CoA + Dihydrolipoamide in the cytosol. Pyruvate dehydrogenase (dihydrolipoamide) reversible (EC 2.3.1.12, 2.3.1.168), encoded by k141_116_53 or k141_99_230.
Subsystem: Gluconeogenesis

- H2O + O2 + Phenethylamine => Hydrogen peroxide + Ammonium + Phenylacetaldehyde in the cytosol. Phenethylamine oxidase (EC 1.4.3.21, 1.4.3.22, 1.4.3.4, 1.4.3.6), no gene assigned.
- FAD + H2O + D-phenylalanine + 2 H+ => FADH2 + Ammonium + Phenylpyruvate in the cytosol. D Amino acid dehydrogenase  phe D, encoded by k141_206_7.
Subsystem: Phenylalanine metabolism

- H2O + Phenethylamine + Pyrroloquinoline-quinone => Ammonium + Phenylacetaldehyde + Reduced pyrroloquinoline-quinone in the periplasm. Phenethylamine pqq  oxidoreductase  deaminating, no gene assigned.
Subsystem: Aromatic Compounds Degradation, Phenylacetyl CoA Catabolom

- Bicarbonate + Phosphoenolpyruvate => Oxaloacetate + Phosphate in the cytosol. Phosphoenolpyruvate carboxylase, encoded by k141_122_94.
Subsystem: Pyruvate metabolism/TCA Reactions

- L 1 Pyrroline 3 hydroxy 5 carboxylate + H2O + H+ <=> L 4 Hydroxyglutamate semialdehyde in the cytosol. PHCHGS, no gene assigned.
Subsystem: Glyoxylate Biosynthesis

- O2 + L-Phenylalanine + Tetrahydromonapterin => Dihydromonapterin + H2O + L-Tyrosine in the cytosol. L Phenylalanine tetrahydrobiopterinoxygen oxidoreductase  Tetrahydromonapterin, no gene assigned.
Subsystem: Aromatic Compounds Degradation, Homogentisate pathway

- H2O + NAD+ + Phosphonate <=> 3 H+ + NADH + Phosphate in the cytosol. PHNO, encoded by k141_242_23 or k141_242_24.
Subsystem: Phosphonate and phosphate metabolism

- D-4'-Phosphopantothenate + ATP + L-Cysteine => N-((R)-4-Phosphopantothenoyl)-L-cysteine + AMP + H+ + Diphosphate in the cytosol. 4'-Phosphopantothenate:L-cysteine ligase (EC 6.3.2.5), encoded by k141_104_107.
Subsystem: CoA Biosynthesis

- Alpha-D-Ribose 5-phosphate + Uracil => H2O + Pseudouridine 5 phosphate in the cytosol. Pseudouridylate synthase, encoded by k141_21_2 or k141_254_75.
Subsystem: Translation

- O2 + Pyridoxine => Hydrogen peroxide + Pyridoxal in the cytosol. Pyridoxine oxidase (EC 1.1.3.12, 1.4.3.5), encoded by k141_257_6.
- H+ + NADPH + Pyridoxal => NADP+ + Pyridoxine in the cytosol. Pyridoxine:NADP+ 4-oxidoreductase (EC 1.1.1.65), encoded by k141_169_191 or k141_66_76.
Subsystem: Vitamin B6 metabolism

- H2O + Raffinose => D-Fructose + Melibiose in the cytosol. Raffinose hydrolyzing enzyme (EC 3.2.1.26), encoded by k141_25_5.
Subsystem: Raffinose Metabolism

- Isochorismate => Pyruvate + Salicylate in the cytosol. Salicylate synthase (EC 4.2.99.21), encoded by k141_90_6.
Subsystem: siderophore biosynthesis

- 2 H+ + 2 Superoxide anion => Hydrogen peroxide + O2 in the periplasm. Superoxide dismutase (EC 1.15.1.1), encoded by k141_190_28.
Subsystem: superoxide radicals degradation

- Fumarate [extracellular space] + Succinate [cytosol] <=> Fumarate [cytosol] + Succinate [extracellular space]. Succinate:fumarate antiporter, encoded by k141_61_5.
Subsystem: FUM transport

- 6 Reduced ferredoxin + 8 H+ + Sulfite => 6 Oxidized ferredoxin + 3 H2O + Hydrogen sulfide in the cytosol. Ferredoxin-sulfite reductase (EC 1.8.7.1), encoded by k141_119_41.
Subsystem: Sulfur Cysteine and methionine metabolism

- H2O + UDP-N-acetyl-D-glucosamine <=> N-Acetyl-D-mannosamine + H+ + UDP in the cytosol. UDP-N-acetyl-D-glucosamine 2-epimerase (Hydrolysis) (EC 3.2.1.183, 5.1.3.14, 5.1.3.7), encoded by k141_104_89 or k141_196_48.
- UDP-N-acetyl-D-glucosamine <=> UDP-N-acetyl-D-galactosamine in the cytosol. UDP-N-acetylglucosamine 4-epimerase (EC 5.1.3.2, 5.1.3.7), encoded by k141_104_89 or k141_116_10.
Subsystem: Aminosugar metabolism

- H2O + 2 H+ + Urea => CO2 + 2 Ammonium in the cytosol. Urease (EC 3.5.1.5), encoded by k141_119_12.
Subsystem: UREA CYCLE